One subsystem of AGORA2 Streptococcus mitis SK1073, a genome-scale metabolic model of Streptococcus mitis SK1073, version 2.01: 3 reactions and 3 genes.

reaction | equation | compartment | EC | gene rule | PMID
2-Isopentenyl-diphosphate:ATP delta2-isopentenyltransferase | ATP + Dimethylallyl diphosphate + H+ <-> Isopentenyladenosine-5-triphosphate + Diphosphate | cytosol | - | HMPREF9958_RS06320 or WP_000240955.1 | -
O-Acetyl-L-serine acetate-lyase (adding N6-substituted adenine) | O-Acetyl-L-serine + trans-Zeatin <-> Acetate + H+ + Lupinate | cytosol | - | WP_000864042.1 | -
2-Isopentenyl-diphosphate:ADP delta2-isopentenyltransferase | ADP + Dimethylallyl diphosphate + H+ <-> Isopnetenyladenosine-5-diphosphate + Diphosphate | cytosol | - | HMPREF9958_RS06320 or WP_000240955.1 | -

Subsystem: Zeatin biosynthesis